Vitamin b6 metabolism in Saccharomyces cerevisiae S288C
Subsystem of Model Exported from COBRA Toolbox (hongzhonglu/yeast_GEM_multi_omics_analysis), a genome-scale metabolic model of Saccharomyces cerevisiae S288C. It holds 6 reactions and 2 genes.

1. 4-hydroxy-L-threonine synthase
   4-(phosphonooxy)-L-threonine + H2O → 4-hydroxy-L-threonine + phosphate  (cytoplasm)
   Genes: THR4 [YCR053W]

2. pyridoxamine 5'-phosphate oxidase
   H2O + oxygen + pyridoxamine 5'-phosphate → ammonium + hydrogen peroxide + pyridoxal 5'-phosphate  (cytoplasm)
   Genes: PDX3 [YBR035C]

3. pyridoxine 5'-phosphate oxidase
   oxygen + pyridoxine 5'-phosphate → hydrogen peroxide + pyridoxal 5'-phosphate  (cytoplasm)
   Genes: PDX3 [YBR035C]
   Note: rxnDirection curated (PR #227)

4. pyridoxine oxidase
   oxygen + pyridoxine → hydrogen peroxide + pyridoxal  (cytoplasm)
   Genes: PDX3 [YBR035C]

5. pyridoxal oxidase
   ammonium + 2 H2O + 0.5 oxygen + pyridoxal → 2 hydrogen peroxide + pyridoxamine  (cytoplasm)
   Genes: PDX3 [YBR035C]

6. pyridoxamine phosphatase
   H2O + pyridoxamine 5'-phosphate → phosphate + pyridoxamine  (cytoplasm)

Genes: THR4, PDX3